One subsystem of Path2Models BMID000000141292, a genome-scale metabolic model of Corynebacterium diphtheriae (strain PW8): 3 reactions and 3 genes.
The model assigns no subsystems; reactions are grouped by the KEGG pathway of their KEGG reaction, so a group may be only a fragment of its pathway. Arrows are two-way because the pipeline did not curate directions.

- H(+) + beta-D-glucose 6-phosphate(2-) + ADP <=> ATP + D-glucopyranose in the intracellular. ATP:D-glucose 6-phosphotransferase (EC 2.7.1.1, 2.7.1.2), encoded by CDPW8_0518 or CDPW8_1609. KEGG R00299.
- 2 H(+) + flavin mononucleotide + NADPH <=> FMNH2 + NADP(+) in the intracellular. FMNH2:NADP+ oxidoreductase (EC 1.5.1.-, 1.5.1.29, 1.5.1.38, 1.5.1.39), encoded by CDPW8_1428. KEGG R05706.
- 2 H(+) + NADH(2-) + flavin mononucleotide <=> FMNH2 + NAD(+) in the intracellular. FMNH2:NAD+ oxidoreductase (EC 1.5.1.-, 1.5.1.29, 1.5.1.39, 1.5.1.41, 1.5.1.42), encoded by CDPW8_1428. KEGG R05705.

Genes: CDPW8_0518, CDPW8_1609, CDPW8_1428

Subsystem: Butirosin and neomycin biosynthesis